One subsystem of JX_bin_16_pep (JianfengLiu1/Biohydrogen_GEMs_iMeta), a genome-scale metabolic model of an organism or community that the file does not name: 8 reactions.
The model file names no subsystems; reactions are grouped by the subsystem or pathway that their identifiers have in BiGG, VMH, KEGG or MetaCyc, so a group may be only a fragment of its pathway.

Boundary reactions, extracellular space, leaves the system: Dodecanoate (n-C12:0); Hexadecanoate (n-C16:0); Hexadecenoate (n-C16:1); Myo-Inositol hexakisphosphate; Octadecanoate (n-C18:0); Octadecenoate (n-C18:1); Tetradecanoate (n-C14:0); Tetradecenoate (n-C14:1).

Subsystem: Transport, Outer Membrane